One subsystem of Lactobacillus rhamnosus strain Lr073 (Tjmoutinho/Lactobacillus), a genome-scale metabolic model of Lacticaseibacillus rhamnosus: 3 reactions and 4 genes.
The model file names no subsystems; reactions are grouped by the subsystem or pathway that their identifiers have in BiGG, VMH, KEGG or MetaCyc, so a group may be only a fragment of its pathway.

1. ATP:acetate phosphotransferase, EC 2.7.2.1, 2.7.2.15
   ATP + Acetate <=> ADP + Acetylphosphate  (cytosol)
   Genes: 47715__SBML_DOT[SBML_DOT__peg_._1067 or 47715__SBML_DOT[SBML_DOT__peg_._2756

2. acetyl-CoA:phosphate acetyltransferase, EC 2.3.1.8
   Phosphate + Acetyl-CoA <=> CoA + Acetylphosphate  (cytosol)
   Genes: 47715__SBML_DOT[SBML_DOT__peg_._3014

3. L-arginine:taurine amidinotransferase, EC 2.1.4.1
   L-Arginine + Taurine <=> Ornithine + Taurocyamine  (cytosol)
   Genes: 47715__SBML_DOT[SBML_DOT__peg_._291

Genes: 47715__SBML_DOT[SBML_DOT__peg_._1067, 47715__SBML_DOT[SBML_DOT__peg_._2756, 47715__SBML_DOT[SBML_DOT__peg_._291, 47715__SBML_DOT[SBML_DOT__peg_._3014

Subsystem: Taurine and hypotaurine metabolism